Serinicoccus-marinus (paromita98/RECONSTRUCTION-OF-GENOME-SCALE-METABOLIC-MODEL): coumarins biosynthesis (engineered)
Organism: Serinicoccus marinus
3 reactions and 4 genes.

reaction | equation | compartment | EC | gene rule | PMID
rxn00495_c0: L-phenylalanine ammonia-lyase (trans-cinnamate-forming) | L-Phenylalanine => NH3 + (E)-Cinnamate | cytosol | 4.3.1.23, 4.3.1.25 | NZ_CP043808_1_3081858_3080299 | -
rxn00530_c0: L-tyrosine ammonia-lyase (trans-p-hydroxycinnamate-forming) | L-Tyrosine => NH3 + 4-Coumarate | cytosol | 4.3.1.23, 4.3.1.25 | NZ_CP043808_1_3081858_3080299 | -
rxn01571_c0: Ferulate:CoA ligase (AMP-forming) | ATP + CoA + Ferulate => PPi + H+ + AMP + Feruloyl-CoA | cytosol | 6.2.1.34 | NZ_CP043808_1_105929_107392 or NZ_CP043808_1_2447642_2446161 or NZ_CP043808_1_2898761_2900296 | -

Genes: NZ_CP043808_1_3081858_3080299, NZ_CP043808_1_105929_107392, NZ_CP043808_1_2447642_2446161, NZ_CP043808_1_2898761_2900296